Cardiolipin Biosynthesis CL(20:3(11Z,14Z,17Z)/18:1(9Z)/20:2(11Z,14Z)/18:2(9Z,12Z)) (SMP0240793)

Organism: Homo sapiens
Category: Metabolite Pathway / Metabolic

Summary
Cardiolipin (CL) is an important component of the inner mitochondrial membrane where it constitutes about 20% of the total lipid composition. It is essential for the optimal function of numerous enzymes that are involved in mitochondrial energy metabolism (Wikipedia). Cardiolipin biosynthesis occurs mainly in the mitochondria, but there also exists an alternative synthesis route for CDP-diacylglycerol that takes place in the endoplasmic reticulum. This second route may supplement this pathway. All membrane-localized enzymes are coloured dark green in the image. First, dihydroxyacetone phosphate (or glycerone phosphate) from glycolysis is used by the cytosolic enzyme glycerol-3-phosphate dehydrogenase [NAD(+)] to synthesize sn-glycerol 3-phosphate. Second, the mitochondrial outer membrane enzyme glycerol-3-phosphate acyltransferase esterifies an acyl-group to the sn-1 position of sn-glycerol 3-phosphate to form 1-acyl-sn-glycerol 3-phosphate (lysophosphatidic acid or LPA). Third, the enzyme 1-acyl-sn-glycerol-3-phosphate acyltransferase converts LPA into phosphatidic acid (PA or 1,2-diacyl-sn-glycerol 3-phosphate) by esterifying an acyl-group to the sn-2 position of the glycerol backbone. PA is then transferred to the inner mitochondrial membrane to continue cardiolipin synthesis. Fourth, magnesium-dependent phosphatidate cytidylyltransferase catalyzes the conversion of PA into CDP-diacylglycerol. Fifth, CDP-diacylglycerol--glycerol-3-phosphate 3-phosphatidyltransferase synthesizes phosphatidylglycerophosphate (PGP). Sixth, phosphatidylglycerophosphatase and protein-tyrosine phosphatase dephosphorylates PGP to form phosphatidylglycerol (PG). Last, cardiolipin synthase catalyzes the synthesis of cardiolipin by transferring a phosphatidyl group from a second CDP-diacylglycerol to PG. It requires a divalent metal cation cofactor.

Proteins
Glycerol-3-phosphate dehydrogenase [NAD(+)], cytoplasmic (GPD1, P21695); 1-Acyl-sn-glycerol-3-phosphate acyltransferase epsilon (AGPAT5, Q9NUQ2); Phosphatidate cytidylyltransferase 2 (CDS2, O95674); CDP-diacylglycerol--glycerol-3-phosphate 3-phosphatidyltransferase, mitochondrial (PGS1, Q32NB8); Phosphatidylglycerophosphatase and protein-tyrosine phosphatase 1 (PTPMT1, Q8WUK0); Cardiolipin synthase (CRLS1, Q9UJA2); Glycerol-3-phosphate acyltransferase

Genes in the diagram
GPAM

Metabolites
CDP-DG(20:2(11Z,14Z)/18:2(9Z,12Z)); Coenzyme A; Cytidine monophosphate; Cytidine triphosphate; Dihydroxyacetone phosphate; Eicosatrienoyl-CoA; Glycerol 3-phosphate; Hydrogen Ion; NAD; NADH; Oleoyl-CoA; PG(16:0/16:0); Phosphate; Pyrophosphate; Water

Reactions among these elements
1. Dihydroxyacetone phosphate + NADH => Glycerol 3-phosphate + NAD; catalysed by Glycerol-3-phosphate dehydrogenase [NAD(+)], cytoplasmic (GPD1)

References
PMID 16678169, PMID 21173190, PMID 22409430, PMID 16460752, PMID 24549054, PMID 7772607, PMID 14702039, PMID 17974005